Cardiolipin Biosynthesis CL(16:0/18:2(9Z,12Z)/22:6(4Z,7Z,10Z,13Z,16Z,19Z)/22:5(4Z,7Z,10Z,13Z,16Z)) (SMP0281013)

Organism: Mus musculus
Category: Metabolite Pathway / Metabolic

Summary:
Cardiolipin (CL) is an important component of the inner mitochondrial membrane where it constitutes about 20% of the total lipid composition. It is essential for the optimal function of numerous enzymes that are involved in mitochondrial energy metabolism (Wikipedia). Cardiolipin biosynthesis occurs mainly in the mitochondria, but there also exists an alternative synthesis route for CDP-diacylglycerol that takes place in the endoplasmic reticulum. This second route may supplement this pathway. All membrane-localized enzymes are coloured dark green in the image. First, dihydroxyacetone phosphate (or glycerone phosphate) from glycolysis is used by the cytosolic enzyme glycerol-3-phosphate dehydrogenase [NAD(+)] to synthesize sn-glycerol 3-phosphate. Second, the mitochondrial outer membrane enzyme glycerol-3-phosphate acyltransferase esterifies an acyl-group to the sn-1 position of sn-glycerol 3-phosphate to form 1-acyl-sn-glycerol 3-phosphate (lysophosphatidic acid or LPA). Third, the enzyme 1-acyl-sn-glycerol-3-phosphate acyltransferase converts LPA into phosphatidic acid (PA or 1,2-diacyl-sn-glycerol 3-phosphate) by esterifying an acyl-group to the sn-2 position of the glycerol backbone. PA is then transferred to the inner mitochondrial membrane to continue cardiolipin synthesis. Fourth, magnesium-dependent phosphatidate cytidylyltransferase catalyzes the conversion of PA into CDP-diacylglycerol. Fifth, CDP-diacylglycerol--glycerol-3-phosphate 3-phosphatidyltransferase synthesizes phosphatidylglycerophosphate (PGP). Sixth, phosphatidylglycerophosphatase and protein-tyrosine phosphatase dephosphorylates PGP to form phosphatidylglycerol (PG). Last, cardiolipin synthase catalyzes the synthesis of cardiolipin by transferring a phosphatidyl group from a second CDP-diacylglycerol to PG. It requires a divalent metal cation cofactor.

Reactions among these elements:
1. Dihydroxyacetone phosphate + NADH => Glycerol 3-phosphate + NAD; catalysed by Glycerol-3-phosphate dehydrogenase [NAD(+)], cytoplasmic (Gpd1)
2. LysoPA(16:0/0:0) + Linoleoyl-CoA => PA(16:0/18:2(9Z,12Z)) + Coenzyme A; catalysed by 1-Acyl-sn-glycerol-3-phosphate acyltransferase epsilon (Agpat5)
3. Cytidine triphosphate + PA(16:0/18:2(9Z,12Z)) => Pyrophosphate + CDP-DG(16:0/18:2(9Z,12Z)); catalysed by Phosphatidate cytidylyltransferase 2 (Cds2)
4. CDP-DG(16:0/18:2(9Z,12Z)) + Glycerol 3-phosphate => PGP(16:0/18:2(9Z,12Z)) + Cytidine monophosphate; catalysed by CDP-diacylglycerol--glycerol-3-phosphate 3-phosphatidyltransferase, mitochondrial (Pgs1)

Proteins:
Glycerol-3-phosphate dehydrogenase [NAD(+)], cytoplasmic (Gpd1, P13707); Glycerol-3-phosphate dehydrogenase [NAD(+)], cytoplasmic (Gpd1, Q5DTS5); 1-Acyl-sn-glycerol-3-phosphate acyltransferase epsilon (Agpat5, Q9D1E8); 1-acyl-sn-glycerol-3-phosphate acyltransferase epsilon (Agpat5, Q8CGN6); Phosphatidate cytidylyltransferase 2 (Cds2, Q99L43); Phosphatidate cytidylyltransferase 2 (Cds2, Q6NSU1); CDP-diacylglycerol--glycerol-3-phosphate 3-phosphatidyltransferase, mitochondrial (Pgs1, Q8BHF7); CDP-diacylglycerol--glycerol-3-phosphate 3-phosphatidyltransferase, mitochondrial (Pgs1, Q8R4R7); Phosphatidylglycerophosphatase and protein-tyrosine phosphatase 1 (Ptpmt1, Q66GT5); Phosphatidylglycerophosphatase and protein-tyrosine phosphatase 1 (Ptpmt1, Q9D622); Glycerol-3-phosphate acyltransferase; Cardiolipin synthase

Genes in the diagram:
Gpam, Crls1

Metabolites:
CDP-DG(16:0/18:2(9Z,12Z)); CDP-DG(22:6(4Z,7Z,10Z,13Z,16Z,19Z)/22:5(4Z,7Z,10Z,13Z,16Z)); Coenzyme A; Cytidine monophosphate; Cytidine triphosphate; Dihydroxyacetone phosphate; Glycerol 3-phosphate; Hydrogen Ion; Linoleoyl-CoA; LysoPA(16:0/0:0); NAD; NADH; PA(16:0/18:2(9Z,12Z)); PG(16:0/16:0); PGP(16:0/18:2(9Z,12Z)); Phosphate; Pyrophosphate; Water

References:
PMID 3027100, PMID 3755721, PMID 3015943, PMID 1721057, PMID 16682971, PMID 16141072